One subsystem of AGORA 1.03 Brevundimonas bacteroides DSM 4726, a genome-scale metabolic model of Brevundimonas bacteroides DSM 4726: 7 reactions and 7 genes.

1. 5aizc decarboxylase
   5-amino-1-(5-phospho-D-ribosyl)imidazole-4-carboxylate + H+ → 5-amino-1-(5-phospho-D-ribosyl)imidazole + CO2  (cytosol)
   Genes: (g.240103.CDS.1511 and g.240103.CDS.1180) or g.240103.CDS.1511 or g.240103.CDS.1180

2. Adenosine Deaminase, EC 3.5.4.4
   Adenosine + H2O + H+ → Inosine + Ammonium  (cytosol)
   Genes: g.240103.CDS.1352

3. adenosine hydrolase, EC 3.2.2.1, 3.2.2.7, 3.2.2.8
   Adenosine + H2O → Adenine + D-ribose  (cytosol)
   Genes: g.240103.CDS.2419 or g.240103.CDS.2937

4. Guanine Deaminase, EC 3.5.4.3
   Guanine + H2O + H+ → Ammonium + Xanthine  (cytosol)
   Genes: g.240103.CDS.1352

5. Xanthine phosphoribosyltransferase, reversible
   Diphosphate + Xanthosine 5-phosphate ⇌ 5-Phospho-alpha-D-ribose 1-diphosphate + Xanthine  (cytosol)
   Genes: g.240103.CDS.1987

6. 5-Nucleotidase (IMP), EC 3.1.3.5, 3.1.3.99
   H2O + IMP → Inosine + phosphate  (cytosol)

7. Ureidoglycine aminohydrolase
   H2O + Ureidoglycine ⇌ Ammonium + (-)-Ureidoglycolate  (cytosol)
   Genes: g.240103.CDS.2460

Genes: g.240103.CDS.1511, g.240103.CDS.1180, g.240103.CDS.1352, g.240103.CDS.2419, g.240103.CDS.2937, g.240103.CDS.2460, g.240103.CDS.1987

Subsystem: Purine catabolism